Organism: Saccharomyces cerevisiae S288C
Source: YMDB

Proteins:
Probable 1-acyl-sn-glycerol-3-phosphate acyltransferase (SLC1, YDL052C, P33333); Glycerol-3-phosphate O-acyltransferase 1 (GPT1, YBL011W, P32784); Glycerol-3-phosphate O-acyltransferase 2 (GPT2, YKR067W, P36148); Lysophospholipid acyltransferase (ALE1, YOR175C, Q08548); CDP-diacylglycerol--glycerol-3-phosphate 3-phosphatidyltransferase (PGS1, YCL004W, P25578); Phosphatidate cytidylyltransferase (CDS1, YBR029C, P38221); Cardiolipin synthase (CRD1, YDL142C, Q07560); Lipase 5 (TGL5, YOR081C, Q12043); Lipase 4 (TGL4, YKR089C, P36165); Phosphatidylglycerophosphatase GEP4, mitochondrial (GEP4, YHR100C, P38812); Taz1p (N1NWI7); Cld1p (N1P9W4); Mitochondrial distribution and morphology protein 35 (MDM35, YKL053C-A, O60200); Mitochondrial distribution and morphology protein 10 (MDM10, YAL010C, P18409); Maintenance of mitochondrial morphology protein 1 (MMM1, YLL006W, P41800); Mitochondrial distribution and morphology protein 34 (MDM34, YGL219C, P53083); Phosphatidate cytidylyltransferase, mitochondrial (TAM41, YGR046W, P53230); Protein UPS1, mitochondrial (UPS1, YLR193C, Q05776); Lysophosphatidic acid:oleoyl-CoA acyltransferase 1 (LOA1, YPR139C, Q06508); Mitochondrial distribution and morphology protein 12 (MDM12, YOL009C, Q92328)

Metabolites:
Coenzyme A; Glycerol 3-phosphate; Pyrophosphate; LPA(16:0/0:0); Cytidine triphosphate; Palmityl-CoA; Dihydroxyacetone phosphate; Cytidine monophosphate; NADPH; NADP; hexadec-2-enoyl-CoA; palmitoyl-CoA; hydron; water; phosphate; PA(16:0/16:1(9Z)); CL(10:0/12:0/18:1(11Z)/28:1(9Z)); 1-MLCL(0:0/16:0/16:0/16:0); 2-MLCL(16:0/16:0/16:0/0:0); CDP-DG(10:0/12:0); CDP-DG(18:1(11Z)/28:1(9Z)); PA(10:0/12:0); PGP(16:0/16:0); PG(16:0/16:0); Glycerone phosphate

Reactions of these enzymes among the pathway's metabolites:
1. PA(10:0/12:0) + Hydrogen Ion + Cytidine triphosphate => Pyrophosphate + CDP-DG(10:0/12:0); enzyme: Phosphatidate cytidylyltransferase (CDS1), Phosphatidate cytidylyltransferase, mitochondrial (TAM41)
2. CDP-DG(10:0/12:0) + Glycerol 3-phosphate => PGP(16:0/16:0) + Hydrogen Ion + Cytidine monophosphate; enzyme: CDP-diacylglycerol--glycerol-3-phosphate 3-phosphatidyltransferase (PGS1)
3. PGP(16:0/16:0) + water => phosphate + PG(16:0/16:0); enzyme: Phosphatidylglycerophosphatase GEP4, mitochondrial (GEP4)
4. PG(16:0/16:0) + CDP-DG(18:1(11Z)/28:1(9Z)) => Cytidine monophosphate + Hydrogen Ion + CL(10:0/12:0/18:1(11Z)/28:1(9Z)); enzyme: Cardiolipin synthase (CRD1)
5. CL(10:0/12:0/18:1(11Z)/28:1(9Z)) => 1-MLCL(0:0/16:0/16:0/16:0); enzyme: Cld1p (N1P9W4)
6. 2-MLCL(16:0/16:0/16:0/0:0) => CL(10:0/12:0/18:1(11Z)/28:1(9Z)); enzyme: Taz1p (N1NWI7)

Pathway: Cardiolipin Biosynthesis CL(10:0/12:0/18:1(11Z)/28:1(9Z)) (PW003878)